One subsystem of 1263032.0 (lanl/friendlyNets), a genome-scale metabolic model of Firmicutes bacterium CAG:822: 66 reactions and 13 genes.
The model file names no subsystems; reactions are grouped by the subsystem or pathway that their identifiers have in BiGG, VMH, KEGG or MetaCyc, so a group may be only a fragment of its pathway.

1. Lead (Pb+2) ABC transporter
   Pb [cytosol] + H2O [cytosol] + ATP [cytosol] → ADP [cytosol] + Pb [extracellular space] + Phosphate [cytosol] + H+ [cytosol]
   Genes: CCY45991.1 or CCY46465.1 or CCY46666.1 or CCY46872.1 or CCY47014.1

2. Cadmium-translocating P-type ATPase, EC 3.6.3.3, 3.6.3.46, 3.A.3.-.-
   Cd2+ [cytosol] + H2O [cytosol] + ATP [cytosol] → Cd2+ [extracellular space] + ADP [cytosol] + Phosphate [cytosol] + H+ [cytosol]
   Genes: CCY45991.1 or CCY46465.1 or CCY46666.1 or CCY46872.1 or CCY47014.1

3. Na+/glutamate symport
   L-Glutamate [extracellular space] + Na+ [extracellular space] ⇌ Na+ [cytosol] + L-Glutamate [cytosol]
   Genes: CCY46610.1

4. calcium transport in/out via proton antiporter, EC 2.A.19.-.-
   Ca2+ [cytosol] + H+ [extracellular space] ⇌ Ca2+ [extracellular space] + H+ [cytosol]
   Genes: CCY46671.1

5. phosphate-transporting ATPase, EC 3.6.3.27, 3.A.1.7.-, 7.3.2.1
   Phosphate [extracellular space] + H2O [cytosol] + ATP [cytosol] → ADP [cytosol] + 2 Phosphate [cytosol] + H+ [cytosol]
   Genes: CCY46869.1 or CCY46639.1 or CCY46879.1

6. iron (II) transport via diffusion (extracellular to periplasm)
   Fe2+ [cytosol] ⇌ Fe2+ [extracellular space]
   Genes: CCY46259.1

7. Proton sodium antiport
   H+ [cytosol] + Na+ [extracellular space] ⇌ H+ [extracellular space] + Na+ [cytosol]
   Genes: CCY46671.1

8. cobalt (Co+2) transport via diffusion (extracellular to periplasm)
   Co2+ [cytosol] ⇌ Co2+ [extracellular space]
   Genes: CCY45987.1

9. Mercury (Hg+2) ABC transporter (periplasm)
   Hg2+ [cytosol] + H2O [cytosol] + ATP [cytosol] → Hg2+ [extracellular space] + ADP [cytosol] + Phosphate [cytosol] + H+ [cytosol]
   Genes: CCY45991.1 or CCY46465.1 or CCY46666.1 or CCY46872.1 or CCY47014.1

10. H2Ot5
   H2O [cytosol] → H2O [extracellular space]

11. ATP phosphohydrolase (ferric-ion-transporting), EC 3.6.3.30, 7.2.2.e
   fe3 [extracellular space] + H2O [cytosol] + ATP [cytosol] → fe3 [cytosol] + ADP [cytosol] + Phosphate [cytosol] + H+ [cytosol]

12. O2 transport via diffusion
   O2 [extracellular space] ⇌ O2 [cytosol]

13. CO2 transporter via diffusion
   CO2 [extracellular space] ⇌ CO2 [cytosol]

14. ADNt2r
   H+ [extracellular space] + Adenosine [extracellular space] → H+ [cytosol] + Adenosine [cytosol]

15. CoA transporter
   CoA [extracellular space] → CoA [cytosol]

16. Glycogen transport via proton symport
   H+ [extracellular space] + Glycogen [extracellular space] → Glycogen [cytosol] + H+ [cytosol]

17. Dipeptide transport via ABC system (ala-thr), EC 3.A.1.5.-
   H2O [cytosol] + ATP [cytosol] + ala-L-Thr-L [extracellular space] → ADP [cytosol] + Phosphate [cytosol] + H+ [cytosol] + ala-L-Thr-L [cytosol]

18. Transport of cytidine, extracellular
   H+ [extracellular space] + Cytidine [extracellular space] → H+ [cytosol] + Cytidine [cytosol]

19. NMN permease (periplasm)
   Nicotinamide ribonucleotide [extracellular space] → Nicotinamide ribonucleotide [cytosol]

20. Transport of 7,8-diaminononanoate, extracellular
   7-8-Diaminononanoate [cytosol] + H+ [cytosol] → H+ [extracellular space] + 7-8-Diaminononanoate [extracellular space]

21. S-adenosylmethionine permease SAM3
   S-Adenosyl-L-methionine [extracellular space] + H+ [extracellular space] → S-Adenosyl-L-methionine [cytosol] + H+ [cytosol]

22. zinc transport via ABC system, EC 3.A.1.15.-, 7.2.2.s
   H2O [cytosol] + ATP [cytosol] + Zn2+ [extracellular space] → ADP [cytosol] + Phosphate [cytosol] + Zn2+ [cytosol] + H+ [cytosol]

23. Branched chain amino acid:H+ symporter (Isoleucine)
   H+ [extracellular space] + L-Isoleucine [extracellular space] → H+ [cytosol] + L-Isoleucine [cytosol]

24. NADH dehydrogenase (demethylmenaquinone-8 & 2.8 protons), EC 1.6.5.3
   NAD [cytosol] + 2.8 H+ [extracellular space] + 2-Demethylmenaquinol 8 [cytosol] → NADH [cytosol] + 3.8 H+ [cytosol] + 2-Demethylmenaquinone 8 [cytosol]

25. spermidine transport via ABC system, EC 3.6.3.31
   H2O [cytosol] + ATP [cytosol] + Spermidine [extracellular space] → ADP [cytosol] + Phosphate [cytosol] + H+ [cytosol] + Spermidine [cytosol]

26. SERt2, EC 2.A.42.-.-
   L-Serine [extracellular space] + H+ [extracellular space] → L-Serine [cytosol] + H+ [cytosol]

27. riboflavin transport in via proton symport
   H+ [extracellular space] + Riboflavin [extracellular space] → H+ [cytosol] + Riboflavin [cytosol]

28. Heme transport via ABC system
   H2O [cytosol] + ATP [cytosol] + Heme [extracellular space] → ADP [cytosol] + Phosphate [cytosol] + Heme [cytosol] + H+ [cytosol]

29. K(+)-importing ATPase, EC 3.6.3.10, 3.6.3.12, 7.2.2.d
   H2O [cytosol] + ATP [cytosol] + K+ [extracellular space] → ADP [cytosol] + Phosphate [cytosol] + H+ [cytosol] + K+ [cytosol]

30. Thiamine transporter
   H+ [extracellular space] + Thiamin [extracellular space] → Thiamin [cytosol] + H+ [cytosol]

31. acetoacetate transport via proton symport
   H+ [extracellular space] + Acetoacetate [extracellular space] → H+ [cytosol] + Acetoacetate [cytosol]

32. L-lysine transport in via proton symport (periplasm)
   L-Lysine [extracellular space] + H+ [extracellular space] → L-Lysine [cytosol] + H+ [cytosol]

33. chorismate transport in/out via proton symport
   H+ [extracellular space] + Chorismate [extracellular space] → H+ [cytosol] + Chorismate [cytosol]

34. L-tryptophan transport in via proton symport, EC 2.A.3.1.-
   L-Tryptophan [extracellular space] + H+ [extracellular space] → L-Tryptophan [cytosol] + H+ [cytosol]

35. NADP transporter
   NADP [extracellular space] → NADP [cytosol]

36. Glycine betaine transport via proton symport, reversible, EC 2.A.1.6.-
   H+ [extracellular space] + BET [extracellular space] → H+ [cytosol] + BET [cytosol]

37. manganese transport in via proton symport, EC 2.A.55.-.-
   Mn2+ [extracellular space] + H+ [extracellular space] → Mn2+ [cytosol] + H+ [cytosol]

38. Guanosine ion-coupled transport
   H+ [extracellular space] + Guanosine [extracellular space] → H+ [cytosol] + Guanosine [cytosol]

39. oligopeptide-transporting ATPase, EC 3.6.3.23, 3.A.1.5.-
   H2O [cytosol] + ATP [cytosol] + Ala-Leu [extracellular space] → ADP [cytosol] + Phosphate [cytosol] + H+ [cytosol] + Ala-Leu [cytosol]

40. Transport of 8-amino-7-oxononanoate, extracellular
   H+ [extracellular space] + 8-Amino-7-oxononanoate [extracellular space] → H+ [cytosol] + 8-Amino-7-oxononanoate [cytosol]

41. nitrate transport in via proton symport
   H+ [extracellular space] + Nitrate [extracellular space] → Nitrate [cytosol] + H+ [cytosol]

42. Nitrate reductase (Ubiquinol-8), EC 1.7.99.4
   H+ [extracellular space] + Nitrate [cytosol] + Ubiquinol-8 [cytosol] → H2O [cytosol] + Nitrite [cytosol] + Ubiquinone-8 [cytosol]

43. Dipeptide transport via ABC system (gly-pro-L), EC 3.A.1.5.-
   H2O [cytosol] + ATP [cytosol] + gly-pro-L [extracellular space] → ADP [cytosol] + Phosphate [cytosol] + H+ [cytosol] + gly-pro-L [cytosol]

44. TYRt6, EC 2.A.3.1.-
   H+ [extracellular space] + L-Tyrosine [extracellular space] → H+ [cytosol] + L-Tyrosine [cytosol]

45. M-diaminopimelic acid ABC transport (periplasm), EC 7.4.2.-
   H2O [cytosol] + ATP [cytosol] + meso-2,6-Diaminopimelate [extracellular space] → ADP [cytosol] + Phosphate [cytosol] + H+ [cytosol] + meso-2,6-Diaminopimelate [cytosol]

46. thymidine transport in via sodium symport
   Thymidine [extracellular space] + Na+ [extracellular space] → Thymidine [cytosol] + Na+ [cytosol]

47. L-valine transport in via proton symport
   H+ [extracellular space] + L-Valine [extracellular space] → H+ [cytosol] + L-Valine [cytosol]

48. folate transport via proton simport
   H+ [extracellular space] + Folate [extracellular space] → H+ [cytosol] + Folate [cytosol]

49. Dipeptide transport via ABC system (met-ala), EC 3.A.1.5.-
   H2O [cytosol] + ATP [cytosol] + met-L-ala-L [extracellular space] → ADP [cytosol] + Phosphate [cytosol] + H+ [cytosol] + met-L-ala-L [cytosol]

50. oligopeptide-transporting ATPase, EC 3.6.3.23, 3.A.1.5.-
   H2O [cytosol] + ATP [cytosol] + Ala-His [extracellular space] → ADP [cytosol] + Phosphate [cytosol] + H+ [cytosol] + Ala-His [cytosol]

51. PHEt6, EC 2.A.3.1.-
   L-Phenylalanine [extracellular space] + H+ [extracellular space] → L-Phenylalanine [cytosol] + H+ [cytosol]

52. 1,2 diacylglycerol transport via flipping (periplasm to cytoplasm, n-C18:0)
   1,2-Diacyl-sn-glycerol dioctadecanoyl [extracellular space] → 1,2-Diacyl-sn-glycerol dioctadecanoyl [cytosol]

53. Reduced glutathione via ABC system (periplasm), EC 7.4.2.i
   H2O [cytosol] + ATP [cytosol] + GSH [extracellular space] → ADP [cytosol] + Phosphate [cytosol] + GSH [cytosol] + H+ [cytosol]

54. 2-Aminoethylphosphonate transport via ABC system
   H2O [cytosol] + ATP [cytosol] + Ciliatine [extracellular space] → Ciliatine [cytosol] + ADP [cytosol] + Phosphate [cytosol] + H+ [cytosol]

55. ATP phosphohydrolase (disaccharide-importing), EC 3.6.3.18
   H2O [cytosol] + ATP [cytosol] + Chitobiose [extracellular space] → ADP [cytosol] + Phosphate [cytosol] + H+ [cytosol] + Chitobiose [cytosol]

56. D-alanyl-D-alanine (DalaDala) transport via ABC system (periplasm), EC 3.6.3.23
   H2O [cytosol] + ATP [cytosol] + Ala-Ala [extracellular space] → ADP [cytosol] + Phosphate [cytosol] + H+ [cytosol] + Ala-Ala [cytosol]

57. Chloride/proton antiport
   H+ [cytosol] + 2 Cl- [extracellular space] → H+ [extracellular space] + 2 Cl- [cytosol]

58. Copper transport via ABC system
   Cu2+ [extracellular space] + H2O [cytosol] + ATP [cytosol] → Cu2+ [cytosol] + ADP [cytosol] + Phosphate [cytosol] + H+ [cytosol]
   Genes: CCY45991.1 or CCY46465.1 or CCY46666.1 or CCY46872.1 or CCY47014.1

59. Copper-transporting ATPase, EC 3.6.3.-, 3.6.3.4, 3.A.3.-.-
   H2O [cytosol] + ATP [cytosol] + Cu2+ [cytosol] → ADP [cytosol] + Phosphate [cytosol] + Cu2+ [extracellular space] + H+ [cytosol]
   Genes: CCY45991.1 or CCY46465.1 or CCY46666.1 or CCY46872.1 or CCY47014.1

60. arginine/ornithine antiporter (periplasm)
   L-Arginine [extracellular space] + Ornithine [cytosol] ⇌ Ornithine [extracellular space] + L-Arginine [cytosol]
   Genes: CCY46243.1

61. ornithine transport via diffusion (extracellular to periplasm)
   Ornithine [extracellular space] → Ornithine [cytosol]

62. magnesium transport in/out via permease (no H+), EC 1.A.35.-.-
   Mg [cytosol] ⇌ Mg [extracellular space]
   Genes: CCY45987.1

63. Mg2+-importing ATPase, EC 3.6.3.2, 7.2.2.m
   H2O [cytosol] + ATP [cytosol] + Mg [extracellular space] → ADP [cytosol] + Phosphate [cytosol] + H+ [cytosol] + Mg [cytosol]

64. magnesium (Mg+2) transport in/out via proton antiport (periplasm)
   2 H+ [cytosol] + Mg [extracellular space] → 2 H+ [extracellular space] + Mg [cytosol]

65. cytochrome-aa oxidase (2 protons translocated)
   cytochrome-aa-red [cytosol] + 0.5 O2 [cytosol] + 4 H+ [cytosol] → cytochrome-aa-ox [cytosol] + H2O [cytosol] + 2 H+ [extracellular space]

66. cytochrome-aa reductase (menaquinol: 2 protons)
   Menaquinol 8 [cytosol] + cytochrome-aa-ox [cytosol] → 2 H+ [extracellular space] + Menaquinone 8 [cytosol] + cytochrome-aa-red [cytosol]

Subsystem: Transport